Polycyclic aromatic hydrocarbon degradation in Pseudomonas aeruginosa
Subsystem of Pseudomonas_aeruginosa_BLD18_SEED_model (liaochen1988/Source_code_for_Pseudomonas_Metabolomics_Paper), a genome-scale metabolic model of Pseudomonas aeruginosa. It holds 3 reactions and 2 genes.
The model file names no subsystems; reactions are grouped by the subsystem or pathway that their identifiers have in BiGG, VMH, KEGG or MetaCyc, so a group may be only a fragment of its pathway.

1. rxn03921, EC 1.2.1.-
   H2O + NAD + 1-Hydroxy-2-naphthaldehyde ⇌ NADH + 2 H+ + 1-Hydroxy-2-naphthoate  (cytosol_0)
   Genes: fig|287.6643.peg.1989

2. benzene 1 4 dicarboxylate NADH oxygen oxidoreductase 1 2 hydroxylating, EC 1.14.12.15
   NADH + O2 + H+ + Terephthalate ⇌ NAD + Terephthalate-1,2-cis-dihydrodiol  (cytosol_0)
   Genes: fig|287.6643.peg.2683

3. 2 formylbenzoate NAD oxidoreductase, EC 1.2.1.78
   H2O + NAD + o-Formylbenzoic acid ⇌ NADH + 2 H+ + Phthalate  (cytosol_0)
   Genes: fig|287.6643.peg.1989